# Degradation of aromatic compounds - Vibrio cholerae O1 O395
KEGG pathway vcr01220
Organism: Vibrio cholerae O1 O395 (Prokaryotes > Bacteria > other Gammaproteobacteria > Vibrio)
Derived from the reference map by orthology, which does not show that the pathway is active here.
Class: Pathway map

Microorganisms are known to be capable of degrading diverse chemical substances including man-made chemicals in the environment that are mostly aromatic compounds. This diagram illustrates combination patterns of reaction modules for biodegradation of aromatic compounds, consisting of three main types of ring dihydroxylation modules, followed by meta- or ortho-cleavage modules, together with an optional preprocessing module for converting methyl group to carboxyl group on the aromatic ring.

Reactions
* Acetaldehyde => Acetyl-CoA. Acetaldehyde + CoA + NAD+ <=> Acetyl-CoA + NADH + H+ (R00228, EC 1.2.1.10). Catalysed by acetaldehyde dehydrogenase / alcohol dehydrogenase: adhE (VC395_2148).
* 5-Carboxymethyl-2-hydroxymuconate <=> 5-Carboxy-2-oxohept-3-enedioate (R04379, EC 5.3.3.10). Catalysed by 5-carboxymethyl-2-hydroxymuconate isomerase: VC395_2782.
* Phenol => 4-Hydroxybenzoate. 4-Hydroxybenzoate <=> Phenol + CO2 (R01238, EC 4.1.1.61). Catalysed by flavin prenyltransferase: ubiX (VC395_2654).
* 1-Hydroxymethylnaphthalene => 1-Naphthaldehyde. 1-Hydroxymethylnaphthalene + NAD+ <=> 1-Naphthaldehyde + NADH + H+ (R06917, EC 1.1.1.1). Catalysed by acetaldehyde dehydrogenase / alcohol dehydrogenase: adhE.
* (2-Naphthyl)methanol => 2-Naphthaldehyde. (2-Naphthyl)methanol + NAD+ <=> 2-Naphthaldehyde + NADH + H+ (R06927, EC 1.1.1.1). Catalysed by acetaldehyde dehydrogenase / alcohol dehydrogenase: adhE.
